AGORA2 Streptococcus mutans SA41: Ascorbate and aldarate metabolism
Organism: Streptococcus mutans SA41
3 reactions and 4 genes.

- L-ascorbate-6-phosphate + H2O -> 3-keto-L-gulonate-6-phosphate + H+ in the cytosol. L-ascorbate 6-phosphate lactonase (EC 3.1.1.-), encoded by SMU104_RS08590. MetaNetX MNXR68413.
- D-Galactarate -> 5-Dehydro-4-deoxy-D-glucarate + H2O in the cytosol. galactarate dehydratase (EC 4.2.1.42), encoded by rfbB or SMU104_RS04005. MetaNetX MNXR2498.
- L-gulono-1,4-lactone + H2O <-> L-gulonate + H+ in the cytosol. L-Gulono-1,4-lactone lactonohydrolase, encoded by WP_002267295.1.